A KEGG organism pathway
Organism: Saccharolobus caldissimus (Prokaryotes > Archaea > Thermoproteota > Saccharolobus)
The steps and any description are KEGG's general ones. This genome's genes are matched to them by orthology.
Only part of this genome's gene assignments is listed here.

[Reaction sequence 1]
1) L-Glutamine => Carbamoyl phosphate. 2 ATP + L-Glutamine + HCO3- + H2O <=> 2 ADP + Orthophosphate + L-Glutamate + Carbamoyl phosphate (R00575, EC 6.3.5.5). Catalysed by carbamoyl-phosphate synthase large subunit: SACC_03380; carbamoyl-phosphate synthase small subunit: SACC_03390.
2) Carbamoyl phosphate => N-Carbamoyl-L-aspartate. Carbamoyl phosphate + L-Aspartate <=> Orthophosphate + N-Carbamoyl-L-aspartate (R01397, EC 2.1.3.2). Catalysed by aspartate carbamoyltransferase catalytic subunit: SACC_03630; aspartate carbamoyltransferase regulatory subunit: SACC_03640.
3) N-Carbamoyl-L-aspartate => (S)-Dihydroorotate. (S)-Dihydroorotate + H2O <=> N-Carbamoyl-L-aspartate (R01993, EC 3.5.2.3). Catalysed by dihydroorotase: pyrC (SACC_03660).
4) (S)-Dihydroorotate => Orotate. (S)-Dihydroorotate + Fumarate <=> Orotate + Succinate (R01867, EC 1.3.98.1). Catalysed by dihydroorotate dehydrogenase (fumarate): SACC_03670.
5) Orotate + 5-Phospho-alpha-D-ribose 1-diphosphate => Orotidine 5'-phosphate. Orotidine 5'-phosphate + Diphosphate <=> Orotate + 5-Phospho-alpha-D-ribose 1-diphosphate (R01870, EC 2.4.2.10). Catalysed by orotate phosphoribosyltransferase: SACC_03620.
6) Orotidine 5'-phosphate => UMP. Orotidine 5'-phosphate <=> UMP + CO2 (R00965, EC 4.1.1.23). Catalysed by orotidine-5'-phosphate decarboxylase: SACC_03610.

[Reaction sequence 2]
1) UMP <=> UDP. ATP + UMP <=> ADP + UDP (R00158, EC 2.7.4.22). Catalysed by uridylate kinase: SACC_08630.
2) UDP <=> UTP. ATP + UDP <=> ADP + UTP (R00156, EC 2.7.4.6). Catalysed by nucleoside-diphosphate kinase: SACC_01420.
3) UTP => CTP. ATP + UTP + Ammonia <=> ADP + Orthophosphate + CTP (R00571, EC 6.3.4.2). Catalysed by CTP synthase: pyrG (SACC_01180). Alternatively: ATP + UTP + L-Glutamine + H2O <=> ADP + Orthophosphate + CTP + L-Glutamate (R00573, EC 6.3.4.2). Catalysed by CTP synthase: pyrG.
4) CTP <=> CDP. ATP + CDP <=> ADP + CTP (R00570, EC 2.7.4.6). Catalysed by nucleoside-diphosphate kinase: SACC_01420.

[Reaction sequence 3 (genes listed for only part of it)]
1) Glycine + NAD+ => ADP-5-ethyl-4-methylthiazole-2-carboxylate. NAD+ + Glycine + Hydrogen sulfide <=> Nicotinamide + ADP-5-ethyl-4-methylthiazole-2-carboxylate + 3 H2O (R12026, EC 2.4.2.59). Catalysed by sulfide-dependent adenosine diphosphate thiazole synthase: SACC_05940.
2) ADP-5-ethyl-4-methylthiazole-2-carboxylate => 2-(2-Carboxy-4-methylthiazol-5-yl)ethyl phosphate. Reaction R10711.
3) New starting compound: Aminoimidazole ribotide => 4-Amino-2-methyl-5-(phosphooxymethyl)pyrimidine. Aminoimidazole ribotide + S-Adenosyl-L-methionine <=> 4-Amino-2-methyl-5-(phosphooxymethyl)pyrimidine + 5'-Deoxyadenosine + L-Methionine + Formate + CO (R03472, EC 4.1.99.17). Catalysed by phosphomethylpyrimidine synthase: SACC_16170.
4) 4-Amino-2-methyl-5-(phosphooxymethyl)pyrimidine => 4-Amino-5-hydroxymethyl-2-methylpyrimidine diphosphate. ATP + 4-Amino-2-methyl-5-(phosphooxymethyl)pyrimidine <=> ADP + 4-Amino-5-hydroxymethyl-2-methylpyrimidine diphosphate (R04509, EC 2.7.4.7). Catalysed by hydroxymethylpyrimidine kinase / phosphomethylpyrimidine kinase / thiamine-phosphate diphosphorylase: SACC_19020.
5) 4-Amino-5-hydroxymethyl-2-methylpyrimidine diphosphate + 2-(2-Carboxy-4-methylthiazol-5-yl)ethyl phosphate => Thiamin monophosphate. 4-Amino-5-hydroxymethyl-2-methylpyrimidine diphosphate + 2-(2-Carboxy-4-methylthiazol-5-yl)ethyl phosphate <=> Thiamin monophosphate + Diphosphate + CO2 (R10712, EC 2.5.1.3). Catalysed by hydroxymethylpyrimidine kinase / phosphomethylpyrimidine kinase / thiamine-phosphate diphosphorylase: SACC_19020; thiamine-phosphate diphosphorylase: SACC_32260.
6) Thiamin monophosphate => Thiamin diphosphate. ATP + Thiamin monophosphate <=> ADP + Thiamin diphosphate (R00617, EC 2.7.4.16). Catalysed by thiamine-monophosphate kinase: SACC_01510.

[Reaction sequence 4]
1) IMP => N6-(1,2-Dicarboxyethyl)-AMP. GTP + IMP + L-Aspartate <=> GDP + Orthophosphate + N6-(1,2-Dicarboxyethyl)-AMP (R01135, EC 6.3.4.4). Catalysed by adenylosuccinate synthase: SACC_01550.
2) N6-(1,2-Dicarboxyethyl)-AMP => AMP. N6-(1,2-Dicarboxyethyl)-AMP <=> Fumarate + AMP (R01083, EC 4.3.2.2). Catalysed by adenylosuccinate lyase: SACC_01520.
3) AMP => ADP. ATP + AMP <=> 2 ADP (R00127, EC 2.7.4.3). Catalysed by adenylate kinase: SACC_06510; adenylate kinase: SACC_05680.
4) ADP => ATP. ATP + NDP <=> ADP + Nucleoside triphosphate (R00331, EC 2.7.4.6). Catalysed by nucleoside-diphosphate kinase: SACC_01420.

[Reaction sequence 5 (genes listed for only part of it)]
1) Uroporphyrinogen III => Precorrin 2. 2 S-Adenosyl-L-methionine + Uroporphyrinogen III <=> 2 S-Adenosyl-L-homocysteine + Precorrin 2 (R03194, EC 2.1.1.107). Catalysed by uroporphyrin-III C-methyltransferase: SACC_16230, SACC_18610.
2) Precorrin 2 => Sirohydrochlorin. Precorrin 2 + NAD+ <=> Sirohydrochlorin + NADH + H+ (R03947, EC 1.3.1.76). Catalysed by precorrin-2 dehydrogenase: SACC_00940.
3) Sirohydrochlorin => Cobalt-sirohydrochlorin. Sirohydrochlorin + Cobalt ion <=> Cobalt-sirohydrochlorin + 2 H+ (R05807, EC 4.99.1.3). Catalysed by sirohydrochlorin cobaltochelatase: SACC_06180.
4) Cobalt-sirohydrochlorin => Cobalt-factor III. Cobalt-sirohydrochlorin + S-Adenosyl-L-methionine <=> Cobalt-factor III + S-Adenosyl-L-homocysteine (R05808, EC 2.1.1.151). Catalysed by precorrin-2/cobalt-factor-2 C20-methyltransferase: SACC_23640.
5) Cobalt-factor III => Cobalt-precorrin 4. S-Adenosyl-L-methionine + Cobalt-factor III + Reduced acceptor <=> S-Adenosyl-L-homocysteine + Cobalt-precorrin 4 + Acceptor (R11580, EC 2.1.1.272). Catalysed by precorrin-3B C17-methyltransferase / cobalt-factor III methyltransferase: SACC_23670.
6) Cobalt-precorrin 4 => Cobalt-precorrin 5A. Cobalt-precorrin 4 + S-Adenosyl-L-methionine <=> Cobalt-precorrin 5A + S-Adenosyl-L-homocysteine (R05810, EC 2.1.1.271). Catalysed by precorrin-4/cobalt-precorrin-4 C11-methyltransferase: SACC_23630.
7) Cobalt-precorrin 5A => Cobalt-precorrin 5B. Cobalt-precorrin 5A + H2O <=> Cobalt-precorrin 5B + Acetaldehyde (R07772, EC 3.7.1.12). Catalysed by cobalt-precorrin 5A hydrolase: SACC_00590, SACC_23620.
8) Cobalt-precorrin 5B => Cobalt-precorrin 6. Cobalt-precorrin 5B + S-Adenosyl-L-methionine <=> Cobalt-precorrin 6 + S-Adenosyl-L-homocysteine (R07773, EC 2.1.1.195). Catalysed by cobalt-precorrin-5B (C1)-methyltransferase: SACC_23660.
9) Cobalt-precorrin 6 => Cobalt-dihydro-precorrin 6. Reaction R05812.
10) Cobalt-dihydro-precorrin 6 => Cobalt-precorrin 7. Cobalt-dihydro-precorrin 6 + S-Adenosyl-L-methionine <=> Cobalt-precorrin 7 + S-Adenosyl-L-homocysteine + CO2 (R07774, EC 2.1.1.196). Catalysed by cobalt-precorrin-6B (C15)-methyltransferase: SACC_23650.
11) Cobalt-precorrin 7 => Cobalt-precorrin 8. Cobalt-precorrin 7 + S-Adenosyl-L-methionine <=> Cobalt-precorrin 8 + S-Adenosyl-L-homocysteine (R07775, EC 2.1.1.289). Catalysed by cobalt-precorrin-7 (C5)-methyltransferase: SACC_23610.
12) Cobalt-precorrin 8 <=> Cobyrinate (R05814, EC 5.4.99.60). Catalysed by precorrin-8X/cobalt-precorrin-8 methylmutase: SACC_23680.
13) Cobyrinate => Cob(II)yrinate a,c diamide. Cobyrinate + 2 L-Glutamine + 2 ATP + 2 H2O <=> Cob(II)yrinate a,c diamide + 2 L-Glutamate + 2 ADP + 2 Orthophosphate (R05815, EC 6.3.5.11). Catalysed by cobyrinic acid a,c-diamide synthase: SACC_06230.

[Reaction sequence 6 (genes listed for only part of it)]
1) L-Glutamyl-tRNA(Glu) => (S)-4-Amino-5-oxopentanoate. L-Glutamyl-tRNA(Glu) + NADPH + H+ <=> (S)-4-Amino-5-oxopentanoate + tRNA(Glu) + NADP+ (R04109, EC 1.2.1.70). Catalysed by glutamyl-tRNA reductase: SACC_00950.
2) (S)-4-Amino-5-oxopentanoate => 5-Aminolevulinate. 5-Aminolevulinate <=> (S)-4-Amino-5-oxopentanoate (R02272, EC 5.4.3.8). Catalysed by glutamate-1-semialdehyde 2,1-aminomutase: SACC_00970, SACC_24230, hemL (SACC_24240), SACC_24400.
3) 5-Aminolevulinate => Porphobilinogen. 2 5-Aminolevulinate <=> Porphobilinogen + 2 H2O (R00036, EC 4.2.1.24). Catalysed by porphobilinogen synthase: SACC_00960.
4) Porphobilinogen => Hydroxymethylbilane. 4 Porphobilinogen + H2O <=> Hydroxymethylbilane + 4 Ammonia (R00084, EC 2.5.1.61). Catalysed by hydroxymethylbilane synthase: SACC_00980.
5) Hydroxymethylbilane => Uroporphyrinogen III. Hydroxymethylbilane <=> Uroporphyrinogen III + H2O (R03165, EC 4.2.1.75). Catalysed by uroporphyrinogen-III synthase: SACC_00990.
6) Uroporphyrinogen III => Precorrin 2. Reaction R03194 (SACC_16230, SACC_18610), as in step 1 of reaction sequence 5.
7) Precorrin 2 => Sirohydrochlorin. Reaction R03947 (SACC_00940), as in step 2 of reaction sequence 5.
8) Sirohydrochlorin => Siroheme. Reaction R02864.

[Reaction sequence 7 (genes listed for only part of it)]
1) Uroporphyrinogen III => Precorrin 2. Reaction R03194 (SACC_16230, SACC_18610), as in step 1 of reaction sequence 5.
2) Precorrin 2 => Precorrin 3A. S-Adenosyl-L-methionine + Precorrin 2 <=> S-Adenosyl-L-homocysteine + Precorrin 3A + H+ (R03948, EC 2.1.1.130). Catalysed by precorrin-2/cobalt-factor-2 C20-methyltransferase: SACC_23640.
3) Precorrin 3A => Precorrin 3B. Reaction R05217.
4) Precorrin 3B => Precorrin 4. S-Adenosyl-L-methionine + Precorrin 3B <=> S-Adenosyl-L-homocysteine + Precorrin 4 (R05180, EC 2.1.1.131). Catalysed by precorrin-3B C17-methyltransferase / cobalt-factor III methyltransferase: SACC_23670.
5) Precorrin 4 => Precorrin 5. S-Adenosyl-L-methionine + Precorrin 4 <=> S-Adenosyl-L-homocysteine + Precorrin 5 (R05181, EC 2.1.1.133). Catalysed by precorrin-4/cobalt-precorrin-4 C11-methyltransferase: SACC_23630.
6) Precorrin 5 => Precorrin 6X. Reaction R05219.
7) Precorrin 6X => Precorrin 6Y. Reaction R05150.
8) Precorrin 6Y => Precorrin 8X. Reaction R05149.
9) Precorrin 8X <=> Hydrogenobyrinate (R05177, EC 5.4.99.61). Catalysed by precorrin-8X/cobalt-precorrin-8 methylmutase: SACC_23680.
10) Hydrogenobyrinate => Hydrogenobyrinate a,c diamide. Hydrogenobyrinate + 2 L-Glutamine + 2 ATP + 2 H2O <=> Hydrogenobyrinate a,c diamide + 2 Orthophosphate + 2 L-Glutamate + 2 ADP (R05224, EC 6.3.5.9). Catalysed by cobyrinic acid a,c-diamide synthase: SACC_06230.
11) Hydrogenobyrinate a,c diamide => Cob(II)yrinate a,c diamide. Reaction R05227.

[Reaction sequence 8 (genes listed for only part of it)]
1) Cob(II)yrinate a,c diamide => Adenosyl cobyrinate a,c diamide. 2 ATP + 2 Cob(II)yrinate a,c diamide + [Reduced NADPH---hemoprotein reductase] <=> 2 Triphosphate + 2 Adenosyl cobyrinate a,c diamide + [Oxidized NADPH---hemoprotein reductase] (R12184, EC 2.5.1.17). Catalysed by cob(I)alamin adenosyltransferase: SACC_02870, SACC_03880.
2) Adenosyl cobyrinate a,c diamide => Adenosyl cobyrinate hexaamide. Adenosyl cobyrinate a,c diamide + 4 L-Glutamine + 4 ATP + 4 H2O <=> Adenosyl cobyrinate hexaamide + 4 L-Glutamate + 4 Orthophosphate + 4 ADP (R05225, EC 6.3.5.10). Catalysed by adenosylcobyric acid synthase: SACC_31670.
3) Adenosyl cobyrinate hexaamide => Adenosyl cobinamide. ATP + Adenosyl cobyrinate hexaamide + (R)-1-Aminopropan-2-ol <=> ADP + Orthophosphate + Adenosyl cobinamide (R07302, EC 6.3.1.10). Catalysed by adenosylcobinamide-phosphate synthase: SACC_31690.
4) Adenosyl cobinamide => Adenosyl cobinamide phosphate. Reaction R05221 or R06558.
Alternative to steps 3-4: Adenosyl cobyrinate hexaamide => Adenosyl cobinamide phosphate. Adenosyl cobyrinate hexaamide + D-1-Aminopropan-2-ol O-phosphate + ATP <=> Adenosyl cobinamide phosphate + ADP + Orthophosphate (R06529, EC 6.3.1.10). Catalysed by adenosylcobinamide-phosphate synthase: SACC_31690.
5) Adenosyl cobinamide phosphate => Adenosine-GDP-cobinamide. Reaction R05222.
6) New starting compound: Dimethylbenzimidazole => N1-(5-Phospho-alpha-D-ribosyl)-5,6-dimethylbenzimidazole. Reaction R04148.
7) N1-(5-Phospho-alpha-D-ribosyl)-5,6-dimethylbenzimidazole => alpha-Ribazole. Reaction R04594.
8) Adenosine-GDP-cobinamide + alpha-Ribazole => Cobamide coenzyme. Cobamide coenzyme + GMP <=> Adenosine-GDP-cobinamide + alpha-Ribazole (R05223, EC 2.7.8.26). Catalysed by adenosylcobinamide-GDP ribazoletransferase: SACC_31680.

[Reaction sequence 9 (genes listed for only part of it)]
1) GTP => 2,5-Diamino-6-(5-phospho-D-ribosylamino)pyrimidin-4(3H)-one. Reaction R00425.
2) 2,5-Diamino-6-(5-phospho-D-ribosylamino)pyrimidin-4(3H)-one => 2,5-Diamino-6-(5-phospho-D-ribitylamino)pyrimidin-4(3H)-one. 2,5-Diamino-6-(5-phospho-D-ribosylamino)pyrimidin-4(3H)-one + NADH + H+ <=> 2,5-Diamino-6-(5-phospho-D-ribitylamino)pyrimidin-4(3H)-one + NAD+ (R09375, EC 1.1.1.302). Catalysed by 2,5-diamino-6-(ribosylamino)-4(3H)-pyrimidinone 5'-phosphate reductase: SACC_12530. Alternatively: 2,5-Diamino-6-(5-phospho-D-ribosylamino)pyrimidin-4(3H)-one + NADPH + H+ <=> 2,5-Diamino-6-(5-phospho-D-ribitylamino)pyrimidin-4(3H)-one + NADP+ (R09376, EC 1.1.1.302). Catalysed by 2,5-diamino-6-(ribosylamino)-4(3H)-pyrimidinone 5'-phosphate reductase: SACC_12530.
3) 2,5-Diamino-6-(5-phospho-D-ribitylamino)pyrimidin-4(3H)-one => 5-Amino-6-(5'-phospho-D-ribitylamino)uracil. Reaction R09377.
4) 5-Amino-6-(5'-phospho-D-ribitylamino)uracil => 5-Amino-6-(1-D-ribitylamino)uracil. Reaction R07280.
5) New starting compound: D-Ribulose 5-phosphate => L-3,4-Dihydroxybutan-2-one 4-phosphate. D-Ribulose 5-phosphate <=> L-3,4-Dihydroxybutan-2-one 4-phosphate + Formate (R07281, EC 4.1.99.12). Catalysed by 3,4-dihydroxy 2-butanone 4-phosphate synthase: SACC_06250.
6) 5-Amino-6-(1-D-ribitylamino)uracil + L-3,4-Dihydroxybutan-2-one 4-phosphate => 6,7-Dimethyl-8-(D-ribityl)lumazine. 5-Amino-6-(1-D-ribitylamino)uracil + L-3,4-Dihydroxybutan-2-one 4-phosphate <=> 6,7-Dimethyl-8-(D-ribityl)lumazine + 2 H2O + Orthophosphate (R04457, EC 2.5.1.78). Catalysed by 6,7-dimethyl-8-ribityllumazine synthase: SACC_06270.
7) 6,7-Dimethyl-8-(D-ribityl)lumazine => Riboflavin. 2 6,7-Dimethyl-8-(D-ribityl)lumazine <=> Riboflavin + 5-Amino-6-(1-D-ribitylamino)uracil (R00066, EC 2.5.1.9). Catalysed by riboflavin synthase: SACC_06260.
8) Riboflavin => FMN. Reaction R00549.
9) FMN => FAD. Reaction R00161.

[Reaction sequence 10 (genes listed for only part of it)]
1) 3-Methyl-2-oxobutanoic acid => 2-Dehydropantoate. 5,10-Methylenetetrahydrofolate + 3-Methyl-2-oxobutanoic acid + H2O <=> Tetrahydrofolate + 2-Dehydropantoate (R01226, EC 2.1.2.11). Catalysed by 3-methyl-2-oxobutanoate hydroxymethyltransferase: SACC_18960.
2) 2-Dehydropantoate => (R)-Pantoate. Reaction R02472.
3) (R)-Pantoate => (R)-4-Phosphopantoate. ATP + (R)-Pantoate <=> ADP + (R)-4-Phosphopantoate (R09378, EC 2.7.1.169). Catalysed by pantoate kinase: SACC_18980.
4) (R)-4-Phosphopantoate => D-4'-Phosphopantothenate. ATP + (R)-4-Phosphopantoate + beta-Alanine <=> AMP + Diphosphate + D-4'-Phosphopantothenate (R09379, EC 6.3.2.36). Catalysed by 4-phosphopantoate---beta-alanine ligase: SACC_18970.
5) D-4'-Phosphopantothenate => (R)-4'-Phosphopantothenoyl-L-cysteine. CTP + D-4'-Phosphopantothenate + L-Cysteine <=> CMP + Diphosphate + (R)-4'-Phosphopantothenoyl-L-cysteine (R04231, EC 6.3.2.5). Catalysed by phosphopantothenoylcysteine decarboxylase / phosphopantothenate---cysteine ligase: SACC_01240.
6) (R)-4'-Phosphopantothenoyl-L-cysteine => Pantetheine 4'-phosphate. (R)-4'-Phosphopantothenoyl-L-cysteine <=> Pantetheine 4'-phosphate + CO2 (R03269, EC 4.1.1.36). Catalysed by phosphopantothenoylcysteine decarboxylase / phosphopantothenate---cysteine ligase: SACC_01240.
7) Pantetheine 4'-phosphate => Dephospho-CoA. Reaction R03035.
8) Dephospho-CoA => CoA. GTP + Dephospho-CoA <=> GDP + CoA (R12608, EC 2.7.1.237). Catalysed by GTP-dependent dephospho-CoA kinase: SACC_06120.

[Reaction sequence 11 (genes listed for only part of it)]
1) L-Aspartate => Iminoaspartate. L-Aspartate + Oxygen <=> Iminoaspartate + Hydrogen peroxide (R00481, EC 1.4.3.16). Catalysed by L-aspartate oxidase: SACC_08820.
2) Iminoaspartate => Quinolinate. Quinolinate + 2 H2O + Orthophosphate <=> Iminoaspartate + Glycerone phosphate (R04292, EC 2.5.1.72). Catalysed by quinolinate synthase: SACC_08830.
3) Quinolinate => Nicotinate D-ribonucleotide. Nicotinate D-ribonucleotide + Diphosphate + CO2 <=> Quinolinate + 5-Phospho-alpha-D-ribose 1-diphosphate (R03348, EC 2.4.2.19). Catalysed by nicotinate-nucleotide pyrophosphorylase (carboxylating): SACC_08810.
4) Nicotinate D-ribonucleotide => Deamino-NAD+. Reaction R03005.
5) Deamino-NAD+ => NAD+. ATP + Deamino-NAD+ + Ammonia <=> AMP + Diphosphate + NAD+ (R00189, EC 6.3.1.5). Catalysed by NAD+ synthase: SACC_21830.

[Reaction sequence 12 (genes listed for only part of it)]
1) GTP => (8S)-3',8-Cyclo-7,8-dihydroguanosine 5'-triphosphate. GTP + S-Adenosyl-L-methionine + Reduced acceptor <=> (8S)-3',8-Cyclo-7,8-dihydroguanosine 5'-triphosphate + 5'-Deoxyadenosine + L-Methionine + Acceptor (R09394, EC 4.1.99.22). Catalysed by GTP 3',8-cyclase: SACC_02730.
2) (8S)-3',8-Cyclo-7,8-dihydroguanosine 5'-triphosphate => Precursor Z. (8S)-3',8-Cyclo-7,8-dihydroguanosine 5'-triphosphate + H2O <=> Precursor Z + Diphosphate (R11372, EC 4.6.1.17). Catalysed by cyclic pyranopterin monophosphate synthase: SACC_07240.
3) Precursor Z => Molybdopterin. Precursor Z + 2 Thiocarboxy-[sulfur-carrier protein] <=> Molybdopterin + 2 Sulfur-carrier protein (R09395, EC 2.8.1.12). Catalysed by MoaE-MoaD fusion protein: SACC_19010.
4) Molybdopterin => Adenylated molybdopterin. ATP + Molybdopterin <=> Diphosphate + Adenylated molybdopterin (R09726, EC 2.7.7.75). Catalysed by molybdopterin adenylyltransferase: SACC_32070.
5) Adenylated molybdopterin => Molybdoenzyme molybdenum cofactor. Reaction R09735.

[Reaction sequence 13 (genes listed for only part of it)]
1) Siroheme => 12,18-Didecarboxysiroheme. Reaction R12000.
2) 12,18-Didecarboxysiroheme <=> Fe-coproporphyrin III (R12001). Catalysed by Fe-coproporphyrin III synthase: SACC_25020.
3) Fe-coproporphyrin III => Heme. Fe-coproporphyrin III + 2 S-Adenosyl-L-methionine <=> Heme + 2 CO2 + 2 5'-Deoxyadenosine + 2 L-Methionine (R12002, EC 1.3.98.6). Catalysed by AdoMet-dependent heme synthase: SACC_25010.

[Reaction sequence 14 (genes listed for only part of it)]
1) Octanoyl-[acp] => [Lipoyl-carrier protein E2]-N6-octanoyl-L-lysine. Reaction R12427.
2) [Lipoyl-carrier protein E2]-N6-octanoyl-L-lysine => Enzyme N6-(dihydrolipoyl)lysine. [Lipoyl-carrier protein E2]-N6-octanoyl-L-lysine + [Fe-S] cluster scaffold protein carrying a [4Fe-4S]2+ cluster + 2 S-Adenosyl-L-methionine + 2 Reduced [2Fe-2S] ferredoxin + 8 H+ <=> Enzyme N6-(dihydrolipoyl)lysine + [Fe-S] cluster scaffold protein + 2 Hydrogen sulfide + 4 Fe2+ + 2 L-Methionine + 2 5'-Deoxyadenosine + 2 Oxidized [2Fe-2S] ferredoxin (R12423, EC 2.8.1.8). Catalysed by lipoyl synthase: lipA (SACC_21170).
3) From the substrate of step 1: Octanoyl-[acp] => [Glycine cleavage system H]-N6-octanoyl-L-lysine. Reaction R12428.
4) [Glycine cleavage system H]-N6-octanoyl-L-lysine => Dihydrolipoylprotein. [Glycine cleavage system H]-N6-octanoyl-L-lysine + [Fe-S] cluster scaffold protein carrying a [4Fe-4S]2+ cluster + 2 S-Adenosyl-L-methionine + 2 Reduced [2Fe-2S] ferredoxin + 8 H+ <=> Dihydrolipoylprotein + [Fe-S] cluster scaffold protein + 2 Hydrogen sulfide + 4 Fe2+ + 2 L-Methionine + 2 5'-Deoxyadenosine + 2 Oxidized [2Fe-2S] ferredoxin (R12424, EC 2.8.1.8). Catalysed by lipoyl synthase: lipA.

[Further reactions]
L-Glutamate => L-Glutamyl-tRNA(Glu). tRNA(Glu) + L-Glutamate + ATP <=> L-Glutamyl-tRNA(Glu) + Diphosphate + AMP (R05578, EC 6.1.1.17). Catalysed by glutamyl-tRNA synthetase: SACC_00220.
3-Ketoglutaryl-[acp] methyl ester => 3-Hydroxyglutaryl-[acp] methyl ester. 3-Ketoglutaryl-[acp] methyl ester + NADPH + H+ <=> 3-Hydroxyglutaryl-[acp] methyl ester + NADP+ (R10116, EC 1.1.1.100). Catalysed by 3-oxoacyl-[acyl-carrier protein] reductase: SACC_08610, fabG_1 (SACC_17770), fabG_2 (SACC_19880), SACC_20020, SACC_27830.
3-Ketopimeloyl-[acp] methyl ester => 3-Hydroxypimeloyl-[acp] methyl ester. 3-Ketopimeloyl-[acp] methyl ester + NADPH + H+ <=> 3-Hydroxypimeloyl-[acp] methyl ester + NADP+ (R10120, EC 1.1.1.100). Catalysed by 3-oxoacyl-[acyl-carrier protein] reductase: SACC_08610, fabG_1, fabG_2, SACC_20020, SACC_27830.
Adenylyl-[sulfur-carrier protein] => Thiocarboxy-[sulfur-carrier protein]. [Enzyme]-S-sulfanylcysteine + Adenylyl-[sulfur-carrier protein] + Reduced acceptor <=> AMP + Thiocarboxy-[sulfur-carrier protein] + [Enzyme]-cysteine + Acceptor (R07461, EC 2.8.1.4). Catalysed by tRNA uracil 4-sulfurtransferase: SACC_02440.
Demethylmenaquinol => Menaquinol. Demethylmenaquinol + S-Adenosyl-L-methionine <=> Menaquinol + S-Adenosyl-L-homocysteine (R09736, EC 2.1.1.163). Catalysed by demethylmenaquinone methyltransferase / 2-methoxy-6-polyprenyl-1,4-benzoquinol methylase: SACC_25500.
4-Hydroxybenzoate + all-trans-Polyprenyl diphosphate => 4-Hydroxy-3-polyprenylbenzoate. all-trans-Polyprenyl diphosphate + 4-Hydroxybenzoate <=> 4-Hydroxy-3-polyprenylbenzoate + Diphosphate (R05000, EC 2.5.1.39). Catalysed by 4-hydroxybenzoate polyprenyltransferase: ubiA (SACC_00530).
4-Hydroxy-3-polyprenylbenzoate => 2-Polyprenylphenol. 2-Polyprenylphenol + CO2 <=> 4-Hydroxy-3-polyprenylbenzoate (R04985, EC 4.1.1.98). Catalysed by 4-hydroxy-3-polyprenylbenzoate decarboxylase: SACC_07720; flavin prenyltransferase: SACC_05930.
2-Methoxy-6-all-trans-polyprenyl-1,4-benzoquinol => 5-Methoxy-2-methyl-3-(all-trans-polyprenyl)benzene-1,4-diol. S-Adenosyl-L-methionine + 2-Methoxy-6-all-trans-polyprenyl-1,4-benzoquinol <=> S-Adenosyl-L-homocysteine + 5-Methoxy-2-methyl-3-(all-trans-polyprenyl)benzene-1,4-diol (R09737, EC 2.1.1.201). Catalysed by demethylmenaquinone methyltransferase / 2-methoxy-6-polyprenyl-1,4-benzoquinol methylase: SACC_25500.
D-Mannose 1-phosphate => GDP-mannose. GTP + D-Mannose 1-phosphate <=> Diphosphate + GDP-mannose (R00885, EC 2.7.7.13). Catalysed by mannose-1-phosphate guanylyltransferase: SACC_02290.
Tetrahydrofolate => 5,10-Methylenetetrahydrofolate. 5,10-Methylenetetrahydrofolate + Glycine + H2O <=> Tetrahydrofolate + L-Serine (R00945, EC 2.1.2.1). Catalysed by glycine hydroxymethyltransferase: SACC_04370.
D-Ribose 5-phosphate + D-Glyceraldehyde 3-phosphate + L-Glutamine => Pyridoxal phosphate. D-Ribose 5-phosphate + D-Glyceraldehyde 3-phosphate + L-Glutamine <=> Pyridoxal phosphate + L-Glutamate + 3 H2O + Orthophosphate (R10089, EC 4.3.3.6). Catalysed by pyridoxal 5'-phosphate synthase pdxS subunit: SACC_04040; pyridoxal 5'-phosphate synthase pdxT subunit: SACC_04030.
Phylloquinone => Phylloquinol. Phylloquinone + NADH + H+ <=> Phylloquinol + NAD+ (R03816, EC 1.6.5.2). Catalysed by NAD(P)H dehydrogenase (quinone): SACC_21200.
Heme => Heme O. Heme + H2O + trans,trans-Farnesyl diphosphate <=> Heme O + Diphosphate (R07411, EC 2.5.1.141). Catalysed by heme o synthase: SACC_03250.
GTP => 7,8-Dihydroneopterin 3'-triphosphate. GTP + H2O <=> 7,8-Dihydroneopterin 3'-triphosphate + Formate (R00424, EC 3.5.4.16). Catalysed by GTP cyclohydrolase IA: SACC_02750.
4-Methyl-5-(2-phosphooxyethyl)thiazole + 4-Amino-5-hydroxymethyl-2-methylpyrimidine diphosphate => Thiamin monophosphate. 4-Amino-5-hydroxymethyl-2-methylpyrimidine diphosphate + 4-Methyl-5-(2-phosphooxyethyl)thiazole <=> Diphosphate + Thiamin monophosphate (R03223, EC 2.5.1.3). Catalysed by hydroxymethylpyrimidine kinase / phosphomethylpyrimidine kinase / thiamine-phosphate diphosphorylase: SACC_19020; thiamine-phosphate diphosphorylase: SACC_32260.
Menaquinone => Menaquinol. Menaquinone + H+ + NADH <=> Menaquinol + NAD+ (R02964, EC 1.6.5.2). Catalysed by NAD(P)H dehydrogenase (quinone): SACC_21200.
NAD+ => NADP+. ATP + NAD+ <=> ADP + NADP+ (R00104, EC 2.7.1.23). Catalysed by NAD+ kinase: SACC_20590.
Thiamine => 5-(2-Hydroxyethyl)-4-methylthiazole + 4-Amino-5-hydroxymethyl-2-methylpyrimidine. Thiamine + H2O <=> 4-Amino-5-hydroxymethyl-2-methylpyrimidine + 5-(2-Hydroxyethyl)-4-methylthiazole + H+ (R02133, EC 3.5.99.2). Catalysed by thiaminase (transcriptional activator TenA): SACC_22590.
4-Amino-5-hydroxymethyl-2-methylpyrimidine => 4-Amino-2-methyl-5-(phosphooxymethyl)pyrimidine. ATP + 4-Amino-5-hydroxymethyl-2-methylpyrimidine <=> ADP + 4-Amino-2-methyl-5-(phosphooxymethyl)pyrimidine (R03471, EC 2.7.1.49). Catalysed by hydroxymethylpyrimidine kinase / phosphomethylpyrimidine kinase / thiamine-phosphate diphosphorylase: SACC_19020.
Enzyme N6-(dihydrolipoyl)lysine <=> Enzyme N6-(lipoyl)lysine. Enzyme N6-(dihydrolipoyl)lysine + NAD+ <=> Enzyme N6-(lipoyl)lysine + NADH + H+ (R07618, EC 1.8.1.4). Catalysed by dihydrolipoyl dehydrogenase: SACC_10130, SACC_21280, SACC_22250, SACC_24690.
L-Methionine => S-Adenosyl-L-methionine. Orthophosphate + Diphosphate + S-Adenosyl-L-methionine <=> ATP + L-Methionine + H2O (R00177, EC 2.5.1.6). Catalysed by S-adenosylmethionine synthetase: SACC_01150.
Nicotinate => Nicotinate D-ribonucleotide. Nicotinate D-ribonucleotide + Diphosphate + ADP + Orthophosphate <=> Nicotinate + 5-Phospho-alpha-D-ribose 1-diphosphate + ATP + H2O + H+ (R01724, EC 6.3.4.21). Catalysed by nicotinate phosphoribosyltransferase: SACC_02640.
Cob(I)alamin => Cobamide coenzyme. ATP + Cob(I)alamin <=> Triphosphate + Cobamide coenzyme (R01492, EC 2.5.1.17). Catalysed by cob(I)alamin adenosyltransferase: SACC_02870, SACC_03880.
Reduced FMN => Dimethylbenzimidazole. Reduced FMN + Oxygen <=> Dimethylbenzimidazole + D-Erythrose 4-phosphate + H2O (R09083, EC 1.13.11.79). Catalysed by 5,6-dimethylbenzimidazole synthase: SACC_22260.
Octanoic acid => [Lipoyl-carrier protein E2]-N6-octanoyl-L-lysine. ATP + Octanoic acid + Lipoyl-carrier protein E2 <=> [Lipoyl-carrier protein E2]-N6-octanoyl-L-lysine + AMP + Diphosphate (R12429, EC 6.3.1.20). Catalysed by lipoate---protein ligase: SACC_09630, SACC_10040, SACC_21160, SACC_21190.

Name of this pathway: Biosynthesis of cofactors - Saccharolobus caldissimus
KEGG pathway scas01240
Class: Pathway map

[Modules complete in this genome]
Adenine ribonucleotide biosynthesis, IMP => ADP,ATP (M00049)
De novo pyrimidine biosynthesis, glutamine (+ PRPP) => UMP (M00051)
Pyrimidine ribonucleotide biosynthesis, UMP => UDP/UTP,CDP/CTP (M00052)
Pyridoxal phosphate biosynthesis, R5P + glyceraldehyde-3P + glutamine => pyridoxal-P (M00916)
Thiamine biosynthesis, archaea, AIR (+ NAD+) => TMP/TPP (M00896)
